One subsystem of 376_genome (pavan-kumar-s/community_modelling), a genome-scale metabolic model of an organism or community that the file does not name: 4 reactions and 1 gene.

- S-Adenosyl-L-methionine + 2-Hexaprenyl-6-methoxy-1,4-benzoquinone → H+ + S-Adenosyl-homocysteine + 2-Hexaprenyl-3-methyl-6-methoxy-1,4-benzoquinone in the cytosol. rxn03391 (EC 2.1.1.201), encoded by NODE_2_889985_890719.
- S-Adenosyl-L-methionine + 2-Octaprenyl-6-methoxy-1,4-benzoquinone → H+ + S-Adenosyl-homocysteine + 2-Octaprenyl-3-methyl-6-methoxy-1,4-benzoquinone in the cytosol. rxn03397_c0 (EC 2.1.1.201), encoded by NODE_2_889985_890719.
- S-Adenosyl-L-methionine + 2-Octaprenyl-6-methoxy-1,4-benzoquinol → H+ + S-Adenosyl-homocysteine + 2-Octaprenyl3-methyl-6-methoxy- 1,4-benzoquinol in the cytosol. 2-Octaprenyl-6-methoxy-benzoquinol methylase (EC 2.1.1.201), encoded by NODE_2_889985_890719.
- S-Adenosyl-L-methionine + 2-Polyprenyl-6-methoxy-1,4-benzoquinone → H+ + S-Adenosyl-homocysteine + 2-Polyprenyl-3-methyl-6-methoxy-1,4-benzoquinone in the cytosol. R08774 (EC 2.1.1.201), encoded by NODE_2_889985_890719.

Subsystem: ubiquinol-10 biosynthesis (eukaryotic)